Exchange and demand reactions in Listeria innocua Clip11262
Subsystem of Listeria_innocua_Clip11262_SEED_model (yw595/SEED), a genome-scale metabolic model of Listeria innocua Clip11262. It holds 103 reactions.

Boundary reactions, extracellular, both ways: BIOT; Riboflavin; L-Methionine S-oxide; Urea; Thiamin; Na+_Na; met-L-ala-L; Sorbitol; HYXN; Choline; Maltose; Carnitine; Ca2+; Vitamin B12r; H2O; ala-L-glu-L; D-Glucose; gly-asp-L; Gly-Cys; GLUM; gly-pro-L; L-Methionine; D-Serine; Sulfate; D-Alanine; D-Fructose; Ursin; L-Glutamate; Amylotriose; Gly-Phe; Uracil; Ferrichrome; Sucrose; Vitamin B12; Phosphate; Gly-Tyr; 4-Hydroxy-benzylalcohol; Nitrite; Glycerol; NH3; XAN; Dulcose; 5-Methylthio-D-ribose; D-Methionine; L-Lysine; Cytosine; Fe2+; Aminoethanol; Mn2+; Gly-Met; Mg_Mg; D-Mannose; ala-L-Thr-L; L-Serine; D-Mannitol; H+; Zn2+; Arsenite; Gly-Leu; Co2+; GABA; Gly-Gln; L-Proline; Ala-Leu; ARSENOBETAINE; O2; Cu2+; Glycine; Cd2+; Molybdate; CO2; Hg2+; Cbl; L-alanylglycine; Butyro-betaine; Arsenate; K+; L-methionine R-oxide; Ala-His; crotonobetaine; Spermidine; BET; CELB; Cl-; Salicin; ala-L-asp-L; gly-glu-L; TRHL; Maltohexaose; Formate; gly-asn-L; fe3; N-Acetyl-D-glucosamine; L-Arabinose; Allantoin; Putrescine; L-Glutamine; Pb; Cys-Gly; Choline sulfate; N-Acetyl-D-mannosamine; Ala-Gln.
Boundary reactions, cytosol, both ways: Biomass.